2702.171 (emmamglass/bacterialvaginosis_interactions): Glycerolipid metabolism
Organism: Gardnerella vaginalis
4 reactions and 6 genes.
The model file names no subsystems; reactions are grouped by the subsystem or pathway that their identifiers have in BiGG, VMH, KEGG or MetaCyc, so a group may be only a fragment of its pathway.
Identifiers like gom:D7316_01316 are KEGG genes, often of other species, which seem to stand in for this genome's matching genes.

1. Sn-Glycerol-3-Phosphate Phosphohydrolase, EC 3.1.3.21
   Glycerol-3-phosphate + H2O → Glycerol + Phosphate  (cytosol)
   Genes: gom:D7316_01316 or gva:HMPREF0424_0678

2. Phosphatidylglycerol:Membrane-Derived-Oligosaccharide-D-Glucose Glycerophosphotransferase, EC 2.7.8.20
   Diglucosyl-diacylglycerol + Phosphatidylglycerol ⇌ Glycerophosphoglycoglycerolipid + 1,2-Diacyl-sn-glycerol  (cytosol)
   Genes: clj:CLJU_c08770

3. ATP:1,2-diacylglycerol 3-phosphotransferase, EC 2.7.1.107
   1,2-Diacyl-sn-glycerol + ATP ⇌ 1,2-diacyl-sn-glycerol 3-phosphate + ADP + H+  (cytosol)
   Genes: apr:Apre_0330 or bado:BBMN23_0398

4. UDPglucose:1,2-diacylglycerol 3-D-glucosyltransferase, EC 2.4.1.157, 2.4.1.336
   UDP-glucose + 1,2-Diacyl-sn-glycerol ⇌ Glcbeta1->3acyl2Gro + UDP  (cytosol)
   Genes: gva:HMPREF0424_1138